Path2Models BMID000000140239: Zeatin biosynthesis
Organism: Pseudomonas fluorescens (strain Pf-5 / ATCC BAA-477)
1 reaction and 1 gene.
The model assigns no subsystems; reactions are grouped by the KEGG pathway of their KEGG reaction, so a group may be only a fragment of its pathway. Arrows are two-way because the pipeline did not curate directions.

1. delta2-isopentenyl-diphosphate:tRNA isopentenyltransferase (MNXR59223_i), EC 2.5.1.75, 2.5.1.8
   Dimethylallyl diphosphate + polynucleotide ⇌ diphosphate(3-) + tRNA containing 6-isopentenyladenosine  (intracellular)
   Genes: PFL_0565
   KEGG R01122